gapfilled_cpd00016_c0 (C-CoMP-STC/GEM-mit1002): Butanoate metabolism
Organism: an organism or community that the file does not name
9 reactions and 7 genes.
The model file names no subsystems; reactions are grouped by the subsystem or pathway that their identifiers have in BiGG, VMH, KEGG or MetaCyc, so a group may be only a fragment of its pathway.

1. Acetoacetate:CoA ligase (AMP-forming) (rxn00988_c0), EC 6.2.1.16
   ATP + CoA + Acetoacetate -> PPi + AMP + H+ + Acetoacetyl-CoA  (cytosol)
   Genes: 2502 or 3251 or 2279 or 2454 or 744 or 2455 or 781

2. 4-Hydroxybutanoate:NAD+ oxidoreductase (rxn01201_c0), EC 1.1.1.61, 1.2.1.16
   NAD + 4-Hydroxybutanoate <-> NADH + H+ + 4-Oxobutanoate  (cytosol)

3. 4-hydroxybutanoate:NADP+ oxidoreductase (rxn16141_c0), EC 1.1.1.-, 1.1.1.co, 1.2.1.16
   NADP + 4-Hydroxybutanoate <-> NADPH + H+ + 4-Oxobutanoate  (cytosol)

4. butanal:NAD+ oxidoreductase (CoA-acylating) (rxn00869_c0), EC 1.2.1.10, 1.2.1.57, 1.2.1.87
   NAD + CoA + Butanal <-> NADH + H+ + Butyryl-CoA  (cytosol)

5. Butanoyl-CoA:acetate CoA-transferase (rxn00875_c0), EC 2.8.3.8
   Acetate + Butyryl-CoA <-> Acetyl-CoA + Butyrate  (cytosol)

6. acetyl-CoA: 4-hydroxybutanoate CoA transferase (rxn03641_c0), EC 2.8.3.-
   Acetyl-CoA + 4-Hydroxybutanoate <-> Acetate + 4-Hydroxybutyryl-CoA  (cytosol)

7. (E)-Glutaconate CoA-transferase (rxn02810_c0), EC 2.8.3.12
   Acetyl-CoA + 2-Hydroxyglutarate <-> Acetate + 2-Hydroxyglutaryl-CoA  (cytosol)

8. Butanoate:CoA ligase (AMP-forming) (rxn00873_c0), EC 6.2.1.2, 6.2.1.3
   ATP + CoA + Butyrate -> PPi + AMP + H+ + Butyryl-CoA  (cytosol)

9. butanoyl-CoA:phosphate butanoyltransferase (rxn00871_c0), EC 2.3.1.19
   Phosphate + Butyryl-CoA <-> CoA + Butanoylphosphate  (cytosol)

Genes: 2502, 3251, 2279, 2454, 744, 2455, 781